One subsystem of KBase model GCF_000243115.2, a genome-scale metabolic model of Niabella soli DSM 19437: 14 reactions and 18 genes.
The model file names no subsystems; reactions are grouped by the subsystem or pathway that their identifiers have in BiGG, VMH, KEGG or MetaCyc, so a group may be only a fragment of its pathway.

1. Urea transport via facilitate diffusion
   Urea [extracellular space] ⇌ Urea [cytosol]
   Genes: NIASO_RS02055

2. Na+/glutamate symport
   L-Glutamate [extracellular space] + Na+ [extracellular space] ⇌ L-Glutamate [cytosol] + Na+ [cytosol]
   Genes: NIASO_RS03970

3. D-gluconate transport via proton symport, reversible
   H+ [extracellular space] + GLCN [extracellular space] ⇌ H+ [cytosol] + GLCN [cytosol]
   Genes: NIASO_RS15185

4. succinate transport via proton symport (2 H)
   Succinate [extracellular space] + 2 H+ [extracellular space] ⇌ Succinate [cytosol] + 2 H+ [cytosol]
   Genes: NIASO_RS08250

5. D-xylose transport in via proton symport
   H+ [extracellular space] + Xylose [extracellular space] ⇌ H+ [cytosol] + Xylose [cytosol]
   Genes: NIASO_RS03790 and NIASO_RS19300

6. D-glucuronate transport via proton symport, reversible, EC 2.A.1.14.-
   H+ [extracellular space] + Glucuronate [extracellular space] ⇌ H+ [cytosol] + Glucuronate [cytosol]
   Genes: NIASO_RS09410 and NIASO_RS17400

7. D-galacturonate transport via proton symport, reversible, EC 2.A.1.14.-
   H+ [extracellular space] + D-Galacturonate [extracellular space] ⇌ H+ [cytosol] + D-Galacturonate [cytosol]
   Genes: NIASO_RS09410 and NIASO_RS17400

8. Fumarate transport via proton symport (2 H)
   2 H+ [extracellular space] + Fumarate [extracellular space] ⇌ 2 H+ [cytosol] + Fumarate [cytosol]
   Genes: NIASO_RS08250

9. Malate transport via proton symport (2 H)
   2 H+ [extracellular space] + L-Malate [extracellular space] ⇌ 2 H+ [cytosol] + L-Malate [cytosol]
   Genes: NIASO_RS08250

10. manganese transport in via proton symport, EC 2.A.55.-.-
   Mn2+ [extracellular space] + H+ [extracellular space] → Mn2+ [cytosol] + H+ [cytosol]
   Genes: NIASO_RS06450 and NIASO_RS03125

11. monosaccharide-transporting ATPase, EC 3.6.3.17
   H2O [cytosol] + ATP [cytosol] + D-Ribose [extracellular space] → ADP [cytosol] + Phosphate [cytosol] + H+ [cytosol] + D-Ribose [cytosol]
   Genes: NIASO_RS18660 and NIASO_RS18675 and NIASO_RS18670 and NIASO_RS01785 and NIASO_RS01780

12. Aspartate transport via proton symport (2 H)
   L-Aspartate [extracellular space] + 2 H+ [extracellular space] ⇌ L-Aspartate [cytosol] + 2 H+ [cytosol]
   Genes: NIASO_RS08250

13. L-rhamnose transport via proton symport
   H+ [extracellular space] + L-Rhamnose [extracellular space] ⇌ H+ [cytosol] + L-Rhamnose [cytosol]
   Genes: NIASO_RS18540 and NIASO_RS19055 and NIASO_RS10435

14. D-glucose transport via PEP:Pyr PTS
   D-Glucose [extracellular space] + Phosphoenolpyruvate [cytosol] → Pyruvate [cytosol] + D-glucose-6-phosphate [cytosol]

Subsystem: Transport, Inner Membrane